Biosynthesis of amino acids - Alkalihalobacillus phoenicis
KEGG pathway aphe01230
Organism: Alkalihalobacillus phoenicis (Prokaryotes > Bacteria > Bacilli > Alkalihalobacillus)
Derived from the reference map by orthology, which does not show that the pathway is active here.
Only part of this genome's gene assignments is listed here.
Class: Pathway map

[Formaldehyde assimilation, ribulose monophosphate pathway (module M00345, complete in this genome)]
1. D-Ribulose 5-phosphate + Formaldehyde <=> D-arabino-Hex-3-ulose 6-phosphate (R05338, EC 4.1.2.43). Catalysed by 3-hexulose-6-phosphate synthase: hxlA (AA0017_14155).
2. D-arabino-Hex-3-ulose 6-phosphate <=> D-Fructose 6-phosphate. Reaction R05339.
3. D-Fructose 6-phosphate <=> D-Fructose 1,6-bisphosphate. ATP + D-Fructose 6-phosphate <=> ADP + D-Fructose 1,6-bisphosphate (R00756, EC 2.7.1.11). Catalysed by 6-phosphofructokinase 1: pfkA (AA0017_02245).
4. D-Fructose 1,6-bisphosphate <=> D-Glyceraldehyde 3-phosphate. Reaction R01068.

[Citrate cycle, first carbon oxidation, oxaloacetate => 2-oxoglutarate (module M00010, complete in this genome)]
1. Oxaloacetate + Acetyl-CoA => Citrate. Citrate + CoA <=> Acetyl-CoA + H2O + Oxaloacetate (R00351, EC 2.3.3.5). Catalysed by 2-methylcitrate synthase: citZ (AA0017_02265).
2. Citrate => Isocitrate. Reaction R01325 then R01900 or R01324.
3. Isocitrate => 2-Oxoglutarate. Isocitrate + NADP+ <=> Oxalosuccinate + NADPH + H+ (R01899, EC 1.1.1.42). Catalysed by isocitrate dehydrogenase: icd (AA0017_02270). Then: Oxalosuccinate <=> 2-Oxoglutarate + CO2 (R00268, EC 1.1.1.42). Catalysed by isocitrate dehydrogenase: icd. Alternatively: Isocitrate + NADP+ <=> 2-Oxoglutarate + CO2 + NADPH + H+ (R00267, EC 1.1.1.42). Catalysed by isocitrate dehydrogenase: icd.

[Lysine biosynthesis, DAP dehydrogenase pathway, aspartate => lysine (module M00526, partly present)]
1. L-Aspartate => 4-Phospho-L-aspartate. ATP + L-Aspartate <=> ADP + 4-Phospho-L-aspartate (R00480, EC 2.7.2.4). Catalysed by aspartate kinase: dapG (AA0017_10150).
2. 4-Phospho-L-aspartate => L-Aspartate 4-semialdehyde. L-Aspartate 4-semialdehyde + Orthophosphate + NADP+ <=> 4-Phospho-L-aspartate + NADPH + H+ (R02291, EC 1.2.1.11). Catalysed by aspartate-semialdehyde dehydrogenase: asd (AA0017_10155).
3. L-Aspartate 4-semialdehyde => (2S,4S)-4-Hydroxy-2,3,4,5-tetrahydrodipicolinate. Reaction R10147.
4. (2S,4S)-4-Hydroxy-2,3,4,5-tetrahydrodipicolinate => 2,3,4,5-Tetrahydrodipicolinate. 2,3,4,5-Tetrahydrodipicolinate + NAD+ + H2O <=> (2S,4S)-4-Hydroxy-2,3,4,5-tetrahydrodipicolinate + NADH + H+ (R04198, EC 1.17.1.8). Catalysed by 4-hydroxy-tetrahydrodipicolinate reductase: dapB (AA0017_07505). Alternatively: 2,3,4,5-Tetrahydrodipicolinate + NADP+ + H2O <=> (2S,4S)-4-Hydroxy-2,3,4,5-tetrahydrodipicolinate + NADPH + H+ (R04199, EC 1.17.1.8). Catalysed by 4-hydroxy-tetrahydrodipicolinate reductase: dapB.
5. 2,3,4,5-Tetrahydrodipicolinate => L-2-Amino-6-oxoheptanedioate. L-2-Amino-6-oxoheptanedioate <=> 2,3,4,5-Tetrahydrodipicolinate + H2O (R04336). Non-enzymatic.
6. L-2-Amino-6-oxoheptanedioate => meso-2,6-Diaminoheptanedioate. Reaction R02755.
7. meso-2,6-Diaminoheptanedioate => L-Lysine. Reaction R00451.

[Further reactions]
Pyruvate => (S)-2-Acetolactate. (S)-2-Acetolactate + CO2 <=> 2 Pyruvate (R00226, EC 2.2.1.6). Catalysed by acetolactate synthase I/II/III large subunit: ilvB (AA0017_02730); acetolactate synthase I/III small subunit: ilvN (AA0017_02735).
2-Oxobutanoate => (S)-2-Aceto-2-hydroxybutanoate. Pyruvate + 2-Oxobutanoate <=> (S)-2-Aceto-2-hydroxybutanoate + CO2 (R08648, EC 2.2.1.6). Catalysed by acetolactate synthase I/II/III large subunit: ilvB; acetolactate synthase I/III small subunit: ilvN.
2,3,4,5-Tetrahydrodipicolinate => N-Acetyl-L-2-amino-6-oxopimelate. 2,3,4,5-Tetrahydrodipicolinate + Acetyl-CoA + H2O <=> N-Acetyl-L-2-amino-6-oxopimelate + CoA (R04364, EC 2.3.1.89). Catalysed by tetrahydrodipicolinate N-acetyltransferase: dapD (AA0017_04610).
N-(L-Arginino)succinate => L-Arginine + Fumarate. N-(L-Arginino)succinate <=> Fumarate + L-Arginine (R01086, EC 4.3.2.1). Catalysed by argininosuccinate lyase: argH (AA0017_02155).
2-Dehydro-3-deoxy-D-arabino-heptonate 7-phosphate => 3-Dehydroquinate. 2-Dehydro-3-deoxy-D-arabino-heptonate 7-phosphate <=> 3-Dehydroquinate + Orthophosphate (R03083, EC 4.2.3.4). Catalysed by 3-dehydroquinate synthase: aroB (AA0017_07385).
Glycerone phosphate <=> D-Glyceraldehyde 3-phosphate. D-Glyceraldehyde 3-phosphate <=> Glycerone phosphate (R01015, EC 5.3.1.1). Catalysed by triosephosphate isomerase (TIM): tpiA (AA0017_00535).
D-Glyceraldehyde 3-phosphate <=> 3-Phospho-D-glyceroyl phosphate. D-Glyceraldehyde 3-phosphate + Orthophosphate + NAD+ <=> 3-Phospho-D-glyceroyl phosphate + NADH + H+ (R01061, EC 1.2.1.12). Catalysed by glyceraldehyde 3-phosphate dehydrogenase (phosphorylating): gap (AA0017_00525).
Phosphoenolpyruvate => Pyruvate. ATP + Pyruvate <=> ADP + Phosphoenolpyruvate (R00200, EC 2.7.1.40). Catalysed by pyruvate kinase: pyk (AA0017_02250).
L-Threonine => 2-Oxobutanoate. L-Threonine <=> 2-Oxobutanoate + Ammonia (R00996, EC 4.3.1.19). Catalysed by threonine dehydratase: ilvA (AA0017_07635).
L-Methionine => S-Adenosyl-L-methionine. Orthophosphate + Diphosphate + S-Adenosyl-L-methionine <=> ATP + L-Methionine + H2O (R00177, EC 2.5.1.6). Catalysed by S-adenosylmethionine synthetase: metK (AA0017_01730).
3-Phospho-D-glycerate <=> 3-Phosphonooxypyruvate. 3-Phospho-D-glycerate + NAD+ <=> 3-Phosphonooxypyruvate + NADH + H+ (R01513, EC 1.1.1.95). Catalysed by D-3-phosphoglycerate dehydrogenase / 2-oxoglutarate reductase: serA (AA0017_07130).
Phenylpyruvate => L-Phenylalanine. L-Phenylalanine + 2-Oxoglutarate <=> Phenylpyruvate + L-Glutamate (R00694, EC 2.6.1.9). Catalysed by histidinol-phosphate aminotransferase: hisC (AA0017_07425).
3-(4-Hydroxyphenyl)pyruvate => L-Tyrosine. L-Tyrosine + 2-Oxoglutarate <=> 3-(4-Hydroxyphenyl)pyruvate + L-Glutamate (R00734, EC 2.6.1.9). Catalysed by histidinol-phosphate aminotransferase: hisC.
O-Acetyl-L-serine + Hydrogen sulfide => L-Cysteine. O-Acetyl-L-serine + Hydrogen sulfide <=> L-Cysteine + Acetate (R00897, EC 2.5.1.47). Catalysed by cysteine synthase: cysK (AA0017_01830), cysK (AA0017_18860).
3-(Imidazol-4-yl)-2-oxopropyl phosphate => L-Histidinol phosphate. L-Histidinol phosphate + 2-Oxoglutarate <=> 3-(Imidazol-4-yl)-2-oxopropyl phosphate + L-Glutamate (R03243, EC 2.6.1.9). Catalysed by histidinol-phosphate aminotransferase: hisC.
L-Glutamate => L-Glutamine. ATP + L-Glutamate + Ammonia <=> ADP + Orthophosphate + L-Glutamine (R00253, EC 6.3.1.2). Catalysed by glutamine synthetase: glnA (AA0017_09960), glnA (AA0017_21205).
L-Serine => Pyruvate. L-Serine <=> Pyruvate + Ammonia (R00220, EC 4.3.1.19). Catalysed by threonine dehydratase: ilvA.
O-Phospho-L-serine => L-Cysteine. O-Phospho-L-serine + Hydrogen sulfide <=> L-Cysteine + Orthophosphate (R07274, EC 2.5.1.47). Catalysed by cysteine synthase: cysK.

[Modules complete in this genome]
Formaldehyde assimilation, ribulose monophosphate pathway (M00345)
Citrate cycle, first carbon oxidation, oxaloacetate => 2-oxoglutarate (M00010)
Isoleucine biosynthesis, threonine => 2-oxobutanoate => isoleucine (M00570)
